Porphyrin and chlorophyll metabolism in Sulfolobus islandicus (strain M.16.27)
Subsystem of Path2Models BMID000000141054, a genome-scale metabolic model of Sulfolobus islandicus (strain M.16.27). It holds 38 reactions and 40 genes.
The model assigns no subsystems; reactions are grouped by the KEGG pathway of their KEGG reaction, so a group may be only a fragment of its pathway. Arrows are two-way because the pipeline did not curate directions.

reaction | equation | compartment | EC | gene rule | PMID
Bilirubin beta-diglucuronide glucuronosohydrolase | bis(beta-glucosyluronate)bilirubin + 2 H2O + 3 AH2 <-> 2 D-glucopyranuronate + 3 an oxidized electron acceptor + D-Urobilinogen | intracellular | 1.-.-.-, 3.2.1.31 | M1627_RS12055 [M1627_2398] | -
protoheme IX farnesyltransferase | H2O + heme b + Farnesyl diphosphate <-> diphosphate(3-) + ferroheme o | intracellular | 2.5.1.- | cyoE [M1627_1595] or MetaCyc_GH3D_1654_MONOMER | -
L-glutamate:tRNA(Glu) ligase (AMP-forming) | ATP + L-glutamate + tRNA(Glu) <-> diphosphate(3-) + AMP + L-glutamyl-tRNA(Glu) | intracellular | 6.1.1.17, 6.1.1.24 | M1627_RS10625 [M1627_2109] or MetaCyc_GH3D_2197_MONOMER | -
L-glutamate-semialdehyde: NADP+ oxidoreductase(L-glutamyl-tRNA(Glu)-forming) | H(+) + NADPH + L-glutamyl-tRNA(Glu) <-> (S)-4-amino-5-oxopentanoic acid zwitterion + NADP(+) + tRNA(Glu) | intracellular | 1.2.1.70 | M1627_RS10230 [M1627_2033] or MetaCyc_GH3D_2115_MONOMER | -
(S)-4-Amino-5-oxopentanoate 4,5-aminomutase | 5-aminolevulinate <-> (S)-4-amino-5-oxopentanoic acid zwitterion | intracellular | 5.4.3.8 | hemL [M1627_2031] or MetaCyc_GH3D_2113_MONOMER | -
R05222 | H(+) + GTP + adenosylcobinamide phosphate(1-) <-> diphosphate(3-) + adenosylcobinamide-GDP | intracellular | 2.7.7.62 | - | -
R05223 | H(+) + GMP(3-) + adenosylcobalamin <-> adenosylcobinamide-GDP + alpha-ribazole | intracellular | 2.7.8.26 | cobS [M1627_2212] or MetaCyc_GH3D_2305_MONOMER | -
R04594 | alpha-ribazole + phosphate <-> alpha-ribazole 5'-phosphate(2-) + H2O | intracellular | 3.1.3.73 | - | -
Nicotinate-nucleotide:dimethylbenzimidazole phospho-D-ribosyltransferase | H(+) + alpha-ribazole 5'-phosphate(2-) + nicotinate <-> 5,6-dimethylbenzimidazole + nicotinate beta-D-ribonucleotide | intracellular | 2.4.2.21 | - | -
porphobilinogen:(4-[2-carboxyethyl]-3-[carboxymethyl]pyrrol-2-yl)methyltransferase (hydrolysing) | H2O + 4 porphobilinogen(1-) <-> 4 NH4(+) + preuroporphyrinogen(8-) | intracellular | 2.5.1.61, 4.2.1.24, 4.3.1.8 | hemC [M1627_2030] | -
Hydroxymethylbilane hydro-lyase(cyclizing) | H2O + uroporphyrinogen III(8-) <-> preuroporphyrinogen(8-) | intracellular | 4.2.1.75 | M1627_RS10210 [M1627_2029] | -
5-aminolevulinate hydro-lyase (adding 5-aminolevulinate and cyclizing; porphobilinogen-forming) | H(+) + 2 H2O + porphobilinogen(1-) <-> 2 5-aminolevulinate | intracellular | 4.2.1.24 | hemB [M1627_2032] or MetaCyc_GH3D_2114_MONOMER | -
S-Adenosyl-L-methionine:uroporphyrin-III C-methyltransferase | H(+) + 2 H(+) + siroheme <-> Fe(2+) + sirohydrochlorin | intracellular | 4.99.1.4 | M1627_RS10235 [M1627_2034] or MetaCyc_GH3D_2116_MONOMER | -
S-Adenosyl-L-methionine:uroporphyrin-III C-methyltransferase | H(+) + NADH(2-) + sirohydrochlorin <-> NAD(+) + dihydrosirohydrochlorin | intracellular | 1.3.1.76, 2.1.1.107 | M1627_RS10235 [M1627_2034] | -
S-adenosyl-L-methionine:uroporphyrin-III C-methyltransferase | H(+) + 2 S-adenosyl-L-homocysteine + dihydrosirohydrochlorin <-> 2 S-adenosyl-L-methionine + uroporphyrinogen III(8-) | intracellular | 2.1.1.107 | cobA [M1627_0226] or cobA [M1627_2496] | -
S-adenosyl-L-methionine:cobalt-factor-II C20-methyltransferase | H(+) + S-adenosyl-L-homocysteine + cobalt-factor III <-> S-adenosyl-L-methionine + cobalt-sirohydrochlorin | intracellular | 2.1.1.151 | M1627_RS00535 [M1627_0109] | -
R05809 | S-adenosyl-L-homocysteine + cobalt-precorrin 4 <-> S-adenosyl-L-methionine + cobalt-precorrin 3 | intracellular | 2.1.1.131 | M1627_RS00550 [M1627_0112] | -
cobalt-precorrin-4 methyltransferase | H(+) + S-adenosyl-L-homocysteine + cobalt-precorrin 5 <-> S-adenosyl-L-methionine + cobalt-precorrin 4 | intracellular | 2.1.1.133 | cobM [M1627_0108] | -
R07774 | CO(2) + S-adenosyl-L-homocysteine + cobalt-precorrin-7 <-> S-adenosyl-L-methionine + cobalt-dihydro-precorrin 6 | intracellular | 2.1.1.- | M1627_RS00520 [M1627_0106] | -
S-adenosyl-L-methionine:precorrin-7 C15-methyltransferase (C-12-decarboxylating) | H(+) + S-adenosyl-L-homocysteine + cobalt-precorrin-8X <-> S-adenosyl-L-methionine + cobalt-precorrin-7 | intracellular | 2.1.1.196 | cbiT [M1627_0110] | -
S-adenosyl-L-methionine:precorrin-4 C20-methyltransferase | H(+) + precorrin-3A(7-) + S-adenosyl-L-homocysteine <-> S-adenosyl-L-methionine + dihydrosirohydrochlorin | intracellular | 2.1.1.130 | M1627_RS00535 [M1627_0109] | -
S-adenosyl-L-methionine:precorrin-3B C17-methyltransferase | 2 H(+) + precorrin-4(8-) + S-adenosyl-L-homocysteine <-> precorrin-3B(7-) + S-adenosyl-L-methionine | intracellular | 2.1.1.131 | M1627_RS00550 [M1627_0112] | -
S-adenosyl-L-methionine:precorrin-4 C11 methyltransferase | H(+) + precorrin-5(8-) + S-adenosyl-L-homocysteine <-> precorrin-4(8-) + S-adenosyl-L-methionine | intracellular | 2.1.1.133 | cobM [M1627_0108] or MetaCyc_GH3D_109_MONOMER | -
S-adenosyl-L-methionine:cobalt-precorrin-5B (C1)-methyltransferase | 2 H(+) + S-adenosyl-L-homocysteine + cobalt-precorrin-6A <-> S-adenosyl-L-methionine + Cobalt-precorrin 5B | intracellular | 2.1.1.195 | cbiD [M1627_0111] | -
cobalt-precorrin 5A acylhydrolase | H(+) + acetaldehyde + Cobalt-precorrin 5B <-> 2 H(+) + H2O + cobalt-precorrin 5 | intracellular | 3.7.1.12 | cbiG [M1627_0107] | -
sirohydrochlorin cobalt-lyase | H(+) + cobalt-sirohydrochlorin <-> Co(2+) + sirohydrochlorin | intracellular | 4.99.1.3 | M1627_RS09055 [M1627_1810] or MetaCyc_GH3D_1876_MONOMER | -
hydrogenobyrinic-acid-a,c-diamide:cobalt cobalt-ligase (ADP-forming) | H2O + ATP + Co(2+) + hydrogenobyrinate a,c-diamide <-> 3 H(+) + ADP + phosphate + cob(II)yrinic acid a,c diamide(4-) | intracellular | 6.6.1.2 | - | -
cobyrinate:L-glutamine amido-ligase (ADP-forming) | 2 H(+) + 2 ADP + 2 L-glutamate + 2 phosphate + cob(II)yrinic acid a,c diamide(4-) <-> cob(II)yrinate(6-) + 2 H2O + 2 ATP + 2 L-glutamine zwitterion | intracellular | 6.3.5.11 | M1627_RS09080 [M1627_1815] | -
R05814 | cob(II)yrinate(6-) <-> cobalt-precorrin-8X | intracellular | 5.4.1.2 | M1627_RS00555 [M1627_0113] | -
R05224 | 2 H2O + 2 ATP + 2 L-glutamine zwitterion + hydrogenobyrinate <-> 2 H(+) + 2 ADP + 2 L-glutamate + 2 phosphate + hydrogenobyrinate a,c-diamide | intracellular | 6.3.5.9 | M1627_RS09080 [M1627_1815] or MetaCyc_GH3D_1881_MONOMER or MetaCyc_GH3D_2256_MONOMER | -
R05225 | 4 H(+) + 4 ADP + adenosylcobyrate + 4 L-glutamate + 4 phosphate <-> adenosylcob(III)yrinate a,c-diamide + 4 H2O + 4 ATP + 4 L-glutamine zwitterion | intracellular | 6.3.5.10 | M1627_RS11165 [M1627_2213] or MetaCyc_GH3D_2306_MONOMER | -
ATP:cob(I)yrinic acid-a,c-diamide Cobeta-adenosyltransferase | H(+) + ATP + Cob(I)yrinate a,c diamide <-> adenosylcob(III)yrinate a,c-diamide + triphosphate(4-) | intracellular | 2.5.1.17 | M1627_RS09245 [M1627_1845] | -
ATP:cobinamide Cobeta-adenosyltransferase | H(+) + cob(I)inamide + ATP <-> triphosphate(4-) + adenosylcobinamide | intracellular | 2.5.1.17 | M1627_RS09245 [M1627_1845] or MetaCyc_GH3D_1717_MONOMER or MetaCyc_GH3D_1916_MONOMER | -
adenosylcobyric acid:(R)-1-aminopropan-2-ol ligase (ADP-forming) | H(+) + adenosylcobinamide + ADP + phosphate <-> (2R)-2-hydroxypropylammonium + ATP + adenosylcobyrate | intracellular | 6.3.1.10 | M1627_RS11155 [M1627_2211] | -
adenosylcobyric acid:(R)-1-aminopropan-2-yl phosphate ligase | H(+) + ADP + adenosylcobinamide phosphate(1-) + phosphate <-> (R)-1-ammoniopropan-2-yl phosphate(1-) + ATP + adenosylcobyrate | intracellular | 6.3.1.10 | M1627_RS11155 [M1627_2211] or MetaCyc_GH3D_2304_MONOMER | -
adenosylcobinamide amidohydrolase | H2O + adenosylcobinamide <-> (2R)-2-hydroxypropylammonium + adenosylcobyrate | intracellular | 3.5.1.90 | M1627_RS11155 [M1627_2211] | -
ATP:cob(I)alamin Co-beta-adenosyltransferase | H(+) + ATP + cob(I)alamin <-> triphosphate(4-) + adenosylcobalamin | intracellular | 2.5.1.17 | MetaCyc_GH3D_1717_MONOMER or MetaCyc_GH3D_1916_MONOMER | -
Precorrin 8X 11,12-methylmutase | H(+) + precorrin-8X(7-) <-> hydrogenobyrinate | intracellular | 5.4.1.2 | M1627_RS00555 [M1627_0113] or MetaCyc_GH3D_114_MONOMER | -